A KEGG organism pathway
Organism: Flavobacterium psychrophilum FPG3 (Prokaryotes > Bacteria > Bacteroidota > Flavobacterium)
The steps and any description are KEGG's general ones. This genome's genes are matched to them by orthology.
Only part of this genome's gene assignments is listed here.

Reactions:
  Acetyl-CoA => Acetoacetyl-CoA. 2 Acetyl-CoA <=> CoA + Acetoacetyl-CoA (R00238, EC 2.3.1.9). Catalysed by acetyl-CoA C-acetyltransferase: FPG3_06250.
  (R)-Methylmalonyl-CoA <=> Succinyl-CoA (R00833, EC 5.4.99.2). Catalysed by methylmalonyl-CoA mutase: FPG3_03885.
  Glycine => L-Serine. 5,10-Methylenetetrahydrofolate + Glycine + H2O <=> Tetrahydrofolate + L-Serine (R00945, EC 2.1.2.1). Catalysed by glycine hydroxymethyltransferase: glyA (FPG3_05805).
  Glycine => Ammonia. Glycine + Tetrahydrofolate + NAD+ <=> 5,10-Methylenetetrahydrofolate + Ammonia + CO2 + NADH + H+ (R01221, EC 1.4.1.27). Catalysed by dihydrolipoyl dehydrogenase: FPG3_05945, FPG3_09370; glycine cleavage system T protein (aminomethyltransferase): FPG3_06280.
  Acetyl-CoA + Oxaloacetate <=> Citrate. Citrate + CoA <=> Acetyl-CoA + H2O + Oxaloacetate (R00351, EC 2.3.3.1). Catalysed by citrate synthase: gltA (FPG3_02960).
  (S)-Malate <=> Oxaloacetate. (S)-Malate + NAD+ <=> Oxaloacetate + NADH + H+ (R00342, EC 1.1.1.37). Catalysed by malate dehydrogenase: FPG3_05070.
  Acetate => Acetyl-CoA. ATP + Acetate + CoA <=> AMP + Diphosphate + Acetyl-CoA (R00235, EC 6.2.1.1). Catalysed by acetyl-CoA synthetase: FPG3_10455.

Name of this pathway: Glyoxylate and dicarboxylate metabolism - Flavobacterium psychrophilum FPG3
KEGG pathway fpo00630
Class: Metabolism > Carbohydrate metabolism
